# Cardiolipin Biosynthesis CL(22:6(4Z,7Z,10Z,13Z,16Z,19Z)/18:2(9Z,12Z)/20:3(11Z,14Z,17Z)/16:0) (SMP0243697)

Organism: Homo sapiens
Category: Metabolite Pathway / Metabolic

## Summary
Cardiolipin (CL) is an important component of the inner mitochondrial membrane where it constitutes about 20% of the total lipid composition. It is essential for the optimal function of numerous enzymes that are involved in mitochondrial energy metabolism (Wikipedia). Cardiolipin biosynthesis occurs mainly in the mitochondria, but there also exists an alternative synthesis route for CDP-diacylglycerol that takes place in the endoplasmic reticulum. This second route may supplement this pathway. All membrane-localized enzymes are coloured dark green in the image. First, dihydroxyacetone phosphate (or glycerone phosphate) from glycolysis is used by the cytosolic enzyme glycerol-3-phosphate dehydrogenase [NAD(+)] to synthesize sn-glycerol 3-phosphate. Second, the mitochondrial outer membrane enzyme glycerol-3-phosphate acyltransferase esterifies an acyl-group to the sn-1 position of sn-glycerol 3-phosphate to form 1-acyl-sn-glycerol 3-phosphate (lysophosphatidic acid or LPA). Third, the enzyme 1-acyl-sn-glycerol-3-phosphate acyltransferase converts LPA into phosphatidic acid (PA or 1,2-diacyl-sn-glycerol 3-phosphate) by esterifying an acyl-group to the sn-2 position of the glycerol backbone. PA is then transferred to the inner mitochondrial membrane to continue cardiolipin synthesis. Fourth, magnesium-dependent phosphatidate cytidylyltransferase catalyzes the conversion of PA into CDP-diacylglycerol. Fifth, CDP-diacylglycerol--glycerol-3-phosphate 3-phosphatidyltransferase synthesizes phosphatidylglycerophosphate (PGP). Sixth, phosphatidylglycerophosphatase and protein-tyrosine phosphatase dephosphorylates PGP to form phosphatidylglycerol (PG). Last, cardiolipin synthase catalyzes the synthesis of cardiolipin by transferring a phosphatidyl group from a second CDP-diacylglycerol to PG. It requires a divalent metal cation cofactor.

## Reactions among these elements
1. Dihydroxyacetone phosphate + NADH => Glycerol 3-phosphate + NAD; catalyst: Glycerol-3-phosphate dehydrogenase [NAD(+)], cytoplasmic (GPD1)
2. Docosahexaenoyl-CoA + Glycerol 3-phosphate => Coenzyme A + LysoPA(22:6(4Z,7Z,10Z,13Z,16Z,19Z)/0:0); catalyst: Glycerol-3-phosphate acyltransferase (GPAM)
3. LysoPA(22:6(4Z,7Z,10Z,13Z,16Z,19Z)/0:0) + Linoleoyl-CoA => PA(22:6(4Z,7Z,10Z,13Z,16Z,19Z)/18:2(9Z,12Z)) + Coenzyme A; catalyst: 1-Acyl-sn-glycerol-3-phosphate acyltransferase epsilon (AGPAT5)
4. Cytidine triphosphate + PA(22:6(4Z,7Z,10Z,13Z,16Z,19Z)/18:2(9Z,12Z)) => Pyrophosphate + CDP-DG(22:6(4Z,7Z,10Z,13Z,16Z,19Z)/18:2(9Z,12Z)); catalyst: Phosphatidate cytidylyltransferase 2 (CDS2)
5. CDP-DG(22:6(4Z,7Z,10Z,13Z,16Z,19Z)/18:2(9Z,12Z)) + Glycerol 3-phosphate => PGP(22:6(4Z,7Z,10Z,13Z,16Z,19Z)/18:2(9Z,12Z)) + Cytidine monophosphate; catalyst: CDP-diacylglycerol--glycerol-3-phosphate 3-phosphatidyltransferase, mitochondrial (PGS1)

## Proteins
Glycerol-3-phosphate dehydrogenase [NAD(+)], cytoplasmic (GPD1, P21695); 1-Acyl-sn-glycerol-3-phosphate acyltransferase epsilon (AGPAT5, Q9NUQ2); Phosphatidate cytidylyltransferase 2 (CDS2, O95674); CDP-diacylglycerol--glycerol-3-phosphate 3-phosphatidyltransferase, mitochondrial (PGS1, Q32NB8); Phosphatidylglycerophosphatase and protein-tyrosine phosphatase 1 (PTPMT1, Q8WUK0); Cardiolipin synthase (CRLS1, Q9UJA2); Glycerol-3-phosphate acyltransferase

## Genes in the diagram
GPAM

## Metabolites
CDP-DG(22:6(4Z,7Z,10Z,13Z,16Z,19Z)/18:2(9Z,12Z)); Coenzyme A; Cytidine monophosphate; Cytidine triphosphate; Dihydroxyacetone phosphate; Docosahexaenoyl-CoA; Glycerol 3-phosphate; Hydrogen Ion; Linoleoyl-CoA; LysoPA(22:6(4Z,7Z,10Z,13Z,16Z,19Z)/0:0); NAD; NADH; PA(22:6(4Z,7Z,10Z,13Z,16Z,19Z)/18:2(9Z,12Z)); PG(16:0/16:0); PGP(22:6(4Z,7Z,10Z,13Z,16Z,19Z)/18:2(9Z,12Z)); Phosphate; Pyrophosphate; Water

## References
PMID 16678169, PMID 21173190, PMID 22409430, PMID 18238778, PMID 24549054, PMID 7772607, PMID 14702039, PMID 17974005